Generic genome-scale metabolic model of Homo sapiens (QuantitativeBiology/ai-hackathon-humangem): Drug metabolism (part 3 of 4)
Organism: Homo sapiens
572 reactions and 54 genes.

290. cytochrome P450 (atorvastatin-lactone) (MAR12397), EC 1.14.13.-, 1.14.14.1
   H+ + NADPH + O2 + atorvastatin-lactone -> H2O + NADP+ + 4-hydroxy-atorvastatin-lactone / para-hydroxy-atorvastatin lactone  (endoplasmic reticulum)
   Genes: CYP3A5 or CYP3A4
   Evidence: PMID 14531725, 9804052, 12036392, 15998357, 16388406, 18720283

291. 4HATVLACitr (MAR12905)
   4-hydroxy-atorvastatin-lactone / para-hydroxy-atorvastatin lactone [endoplasmic reticulum] <-> 4-hydroxy-atorvastatin-lactone / para-hydroxy-atorvastatin lactone [cytosol]

292. conversion of 4-hydroxy-atorvastatin-lactone to its acid form in hepatocytes (MAR12393), EC 3.1.1.2
   H2O + 4-hydroxy-atorvastatin-lactone / para-hydroxy-atorvastatin lactone -> H+ + 4-hydroxy-atorvastatin-acid / para-hydroxy-atorvastatin acid  (cytosol)
   Genes: PON3
   Evidence: PMID 11038166, 14531725, 11950779

293. efflux of 4-hydroxy-atorvastatin-acid into bile (MAR12394)
   ATP [cytosol] + H2O [cytosol] + 4-hydroxy-atorvastatin-acid / para-hydroxy-atorvastatin acid [cytosol] -> ADP [cytosol] + H+ [cytosol] + Pi [cytosol] + 4-hydroxy-atorvastatin-acid / para-hydroxy-atorvastatin acid [extracellular]
   Genes: ABCC2 or ABCB1
   Evidence: PMID 17470524, 16258024

294. efflux of 4-hydroxy-atorvastatin-acid into portal blood (MAR12395)
   4-hydroxy-atorvastatin-acid / para-hydroxy-atorvastatin acid [cytosol] <-> 4-hydroxy-atorvastatin-acid / para-hydroxy-atorvastatin acid [extracellular]
   Evidence: PMID 14531725, 9804052, 12036392, 18720283

295. conversion of 4-hydroxy-atorvastatin-lactone to its acid form in hepatocytes (MAR12398)
   ATP + 4-hydroxy-atorvastatin-acid / para-hydroxy-atorvastatin acid -> AMP + PPi + 4-hydroxy-atorvastatin-lactone / para-hydroxy-atorvastatin lactone  (cytosol)
   Evidence: PMID 11038166, 14531725, 11950779

296. efflux of 4-hydroxy-atorvastatin-lactone into bile (MAR12399)
   ATP [cytosol] + H2O [cytosol] + 4-hydroxy-atorvastatin-lactone / para-hydroxy-atorvastatin lactone [cytosol] -> ADP [cytosol] + H+ [cytosol] + Pi [cytosol] + 4-hydroxy-atorvastatin-lactone / para-hydroxy-atorvastatin lactone [extracellular]
   Genes: ABCC2 or ABCB1
   Evidence: PMID 17470524, 16258024

297. efflux of 4-hydroxy-atorvastatin-lactone into portal blood (MAR12400)
   4-hydroxy-atorvastatin-lactone / para-hydroxy-atorvastatin lactone [cytosol] <-> 4-hydroxy-atorvastatin-lactone / para-hydroxy-atorvastatin lactone [extracellular]
   Evidence: PMID 14531725, 9804052, 12036392, 18720283

298. 4HATVACIDitr (MAR12904)
   4-hydroxy-atorvastatin-acid / para-hydroxy-atorvastatin acid [endoplasmic reticulum] <-> 4-hydroxy-atorvastatin-acid / para-hydroxy-atorvastatin acid [cytosol]

299. UDP glucuronosyltransferase (atorvastatin-lactone) (MAR12517), EC 2.4.1.17
   UDP-glucuronate + atorvastatin-lactone -> H+ + UDP + atorvastatin-lactone-ether-glucuronide / G3  (endoplasmic reticulum)
   Genes: UGT2B7 or UGT1A1 or UGT1A8 or UGT1A3 or UGT1A4
   Evidence: PMID 17470524

300. atorvastatin-lactone-ether... hydrolysis (MAR12521)
   H2O + atorvastatin-lactone-ether-glucuronide / G3 -> glucuronate + atorvastatin-lactone  (endoplasmic reticulum)
   Evidence: PMID 17470524

301. ATVACIDitr (MAR13009)
   atorvastatin-acid [cytosol] <-> atorvastatin-acid [endoplasmic reticulum]

302. oxidation of atorvastatin acid to 2-hydroxy-atorvastatin-acid in hepatocytes (MAR12342), EC 1.14.13.-, 1.14.14.1
   H+ + NADPH + O2 + atorvastatin-acid -> H2O + NADP+ + 2-hydroxy-atorvastatin-acid / ortho-hydroxy-atorvastatin acid  (endoplasmic reticulum)
   Genes: CYP3A5 or CYP2C8 or CYP3A4
   Evidence: PMID 14531725, 9804052, 12036392, 15998357, 16388406, 18720283

303. glucuronidation of 2-hydroxy-atorvastatin-acid in hepatocytes (MAR12340), EC 2.4.1.17
   UDP-glucuronate + 2-hydroxy-atorvastatin-acid / ortho-hydroxy-atorvastatin acid -> UDP + 2-hydroxy-atorvastatin-acyl-glucuronide  (endoplasmic reticulum)
   Genes: UGT1A3 or UGT1A4
   Evidence: PMID 17470524, 16258024

304. 2HATVACIDGLUCitr (MAR12884)
   2-hydroxy-atorvastatin-acyl-glucuronide [endoplasmic reticulum] <-> 2-hydroxy-atorvastatin-acyl-glucuronide [cytosol]

305. efflux of 2-hydroxy-atorvastatin-acyl-glucuronide into bile (MAR12341)
   ATP [cytosol] + H2O [cytosol] + 2-hydroxy-atorvastatin-acyl-glucuronide [cytosol] -> ADP [cytosol] + H+ [cytosol] + Pi [cytosol] + 2-hydroxy-atorvastatin-acyl-glucuronide [extracellular]
   Genes: ABCC2 or ABCB1
   Evidence: PMID 17470524, 16258024

306. 2HATVACIDitr (MAR13026)
   2-hydroxy-atorvastatin-acid / ortho-hydroxy-atorvastatin acid [endoplasmic reticulum] <-> 2-hydroxy-atorvastatin-acid / ortho-hydroxy-atorvastatin acid [cytosol]

307. conversion of 2-hydroxy-atorvastatin-acid to its lactone form in hepatocytes (MAR12339)
   ATP + 2-hydroxy-atorvastatin-acid / ortho-hydroxy-atorvastatin acid -> AMP + PPi + 2-hydroxy-atorvastatin-lactone / ortho-hydroxy-atorvastatin lactone  (cytosol)
   Evidence: PMID 11038166, 14531725, 11950779

308. conversion of 2-hydroxy-atorvastatin-lactone to its acid form in hepatocytes (MAR12343), EC 3.1.1.2
   H2O + 2-hydroxy-atorvastatin-lactone / ortho-hydroxy-atorvastatin lactone -> H+ + 2-hydroxy-atorvastatin-acid / ortho-hydroxy-atorvastatin acid  (cytosol)
   Genes: PON3
   Evidence: PMID 11038166, 14531725, 11950779

309. efflux of 2-hydroxy-atorvastatin-acid into bile (MAR12344)
   ATP [cytosol] + H2O [cytosol] + 2-hydroxy-atorvastatin-acid / ortho-hydroxy-atorvastatin acid [cytosol] -> ADP [cytosol] + H+ [cytosol] + Pi [cytosol] + 2-hydroxy-atorvastatin-acid / ortho-hydroxy-atorvastatin acid [extracellular]
   Genes: ABCC2 or ABCB1
   Evidence: PMID 17470524, 16258024

310. efflux of 2-hydroxy-atorvastatin-acid into portal blood (MAR12345)
   2-hydroxy-atorvastatin-acid / ortho-hydroxy-atorvastatin acid [cytosol] <-> 2-hydroxy-atorvastatin-acid / ortho-hydroxy-atorvastatin acid [extracellular]
   Evidence: PMID 14531725, 9804052, 12036392, 18720283

311. efflux of 2-hydroxy-atorvastatin-lactone into bile (MAR12350)
   ATP [cytosol] + H2O [cytosol] + 2-hydroxy-atorvastatin-lactone / ortho-hydroxy-atorvastatin lactone [cytosol] -> ADP [cytosol] + H+ [cytosol] + Pi [cytosol] + 2-hydroxy-atorvastatin-lactone / ortho-hydroxy-atorvastatin lactone [extracellular]
   Genes: ABCC2 or ABCB1
   Evidence: PMID 17470524, 16258024

312. efflux of 2-hydroxy-atorvastatin-lactone into portal blood (MAR12351)
   2-hydroxy-atorvastatin-lactone / ortho-hydroxy-atorvastatin lactone [cytosol] <-> 2-hydroxy-atorvastatin-lactone / ortho-hydroxy-atorvastatin lactone [extracellular]
   Evidence: PMID 14531725, 9804052, 12036392, 18720283

313. oxidation of atorvastatin acid to 4-hydroxy-atorvastatin-acid in hepatocytes (MAR12392), EC 1.14.13.-, 1.14.14.1
   H+ + NADPH + O2 + atorvastatin-acid -> H2O + NADP+ + 4-hydroxy-atorvastatin-acid / para-hydroxy-atorvastatin acid  (endoplasmic reticulum)
   Genes: CYP3A5 or CYP2C8 or CYP3A4
   Evidence: PMID 14531725, 9804052, 12036392, 15998357, 16388406, 18720283

314. UDP glucuronosyltransferase (atorvastatin-acid) (MAR12515), EC 2.4.1.17
   UDP-glucuronate + atorvastatin-acid -> UDP + atorvastatin-acyl-glucuronide / G2  (endoplasmic reticulum)
   Genes: UGT2B7 or UGT1A1 or UGT1A8 or UGT1A3 or UGT1A4
   Evidence: PMID 17470524

315. spontaneous conversion of glucuronide (G2) to lactone form of atorvastatin (MAR12519)
   atorvastatin-acyl-glucuronide / G2 -> glucuronate + atorvastatin-lactone  (endoplasmic reticulum)
   Evidence: PMID 17470524

316. UDP glucuronosyltransferase (atorvastatin-acid) (MAR12516), EC 2.4.1.17
   2 UDP-glucuronate + atorvastatin-acid -> 2 H+ + 2 UDP + atorvastatin-ether-glucuronide -G1  (endoplasmic reticulum)
   Genes: UGT1A9 or UGT1A3 or UGT1A4
   Evidence: PMID 17470524

317. atorvastatin-ether-glucuronide -G1 hydrolysis (MAR12512)
   2 H2O + atorvastatin-ether-glucuronide -G1 -> 2 glucuronate + atorvastatin-acid  (endoplasmic reticulum)
   Evidence: PMID 17470524

318. uptake of torasemide into hepatocytes via OAT1 (MAR12867)
   AKG [cytosol] + Na+ [extracellular] + Torasemide [extracellular] <-> AKG [extracellular] + Na+ [cytosol] + Torasemide [cytosol]
   Genes: SLC22A6
   Evidence: PMID 15039295, 16934049, 15592327, 10919840

319. uptake of torasemide into enterocytes via diffusion (MAR12868)
   Torasemide [extracellular] <-> Torasemide [cytosol]

320. TMDitr (MAR12986)
   Torasemide [cytosol] <-> Torasemide [endoplasmic reticulum]

321. tolyl methylhydroxylation of torasemide in hepatocytes (MAR12860), EC 1.14.13.-
   H+ + NADPH + O2 + Torasemide -> H2O + NADP+ + Torasemide-M1  (endoplasmic reticulum)
   Genes: CYP2C9
   Evidence: PMID 7891318, 9474471, 15592327, 16969365, 19442083

322. oxidation of torasemide-M1 to M5 in hepatocytes (MAR12864), EC 1.14.13.-
   O2 + Torasemide-M1 -> H+ + H2O + Torasemide-M5  (endoplasmic reticulum)
   Genes: CYP2C9
   Evidence: PMID 7891318, 9474471, 15592327, 16969365, 19442083

323. TMDM5itr (MAR12989)
   Torasemide-M5 [cytosol] <-> Torasemide-M5 [endoplasmic reticulum]

324. TMDM1itr (MAR12987)
   Torasemide-M1 [endoplasmic reticulum] <-> Torasemide-M1 [cytosol]

325. hydroxylation of torasemide to torasemide-M3 in hepatocytes (MAR12862)
   H+ + NADPH + O2 + Torasemide -> H2O + NADP+ + Torasemide-M3  (endoplasmic reticulum)
   Evidence: PMID 7891318, 9474471, 15592327, 16969365, 19442083

326. TMDM3itr (MAR12988)
   Torasemide-M3 [cytosol] <-> Torasemide-M3 [endoplasmic reticulum]

327. efflux of losartan by P-gp from the enterocytes into lumen (MAR12760), EC 7.6.2.2
   ATP [cytosol] + H2O [cytosol] + Losartan [cytosol] -> ADP [cytosol] + H+ [cytosol] + Pi [cytosol] + Losartan [extracellular]
   Genes: ABCB1
   Evidence: PMID 20103563

328. uptake of losartan via diffusion into enterocytes (MAR12773)
   Losartan [extracellular] <-> Losartan [cytosol]
   Evidence: PMID 10725273, 18824524

329. LSTNitr (MAR12959)
   Losartan [cytosol] <-> Losartan [endoplasmic reticulum]

330. oxidation of losartan to active metabolite EXP3174 (M6) in hepatocytes (MAR12756), EC 1.14.13.-
   O2 + Losartan -> H+ + H2O + Losartan-E3174/ losartan-M6  (endoplasmic reticulum)
   Genes: CYP2C9 or CYP3A4
   Evidence: PMID 16029066, 7736913, 1352222, 8529329, 7736926, 11408373

331. glucuronidation of losartan-M6 to losartan-M4 in hepatocytes (MAR12765)
   UDP-glucuronate + Losartan-E3174/ losartan-M6 -> UDP + Losartan-M4 (glucuronide derivative)  (endoplasmic reticulum)
   Evidence: PMID 16029066, 1352222, 18378273

332. LSTNM4itr (MAR12962)
   Losartan-M4 (glucuronide derivative) [cytosol] <-> Losartan-M4 (glucuronide derivative) [endoplasmic reticulum]

333. LST4EXPitr (MAR13016)
   Losartan-E3174/ losartan-M6 [endoplasmic reticulum] <-> Losartan-E3174/ losartan-M6 [cytosol]

334. formation of losartan-N1-glucuronide in hepatocytes (MAR12758), EC 2.4.1.17
   UDP-glucuronate + Losartan -> UDP + Losartan-N1-glucuronide  (endoplasmic reticulum)
   Genes: UGT1A10
   Evidence: PMID 18378273

335. LSTN1GLUCitr (MAR12958)
   Losartan-N1-glucuronide [cytosol] <-> Losartan-N1-glucuronide [endoplasmic reticulum]

336. oxidation of losartan to Losartan-M1 in hepatocytes (MAR12761), EC 1.14.13.-
   H+ + NADPH + O2 + Losartan -> H2O + NADP+ + Losartan-M1  (endoplasmic reticulum)
   Genes: CYP2C9 or CYP3A4
   Evidence: PMID 16029066, 1352222, 18378273

337. LSTNM1itr (MAR12960)
   Losartan-M1 [cytosol] <-> Losartan-M1 [endoplasmic reticulum]

338. oxidation of losartan to Losartan-M2 in hepatocytes (MAR12763), EC 1.14.13.-
   H+ + NADPH + O2 + Losartan -> H2O + NADP+ + Losartan-M2  (endoplasmic reticulum)
   Genes: CYP2C9 or CYP3A4
   Evidence: PMID 16029066, 1352222, 18378273

339. LSTNM2itr (MAR12961)
   Losartan-M2 [cytosol] <-> Losartan-M2 [endoplasmic reticulum]

340. oxidation of losartan to Losartan-M5 in hepatocytes (MAR12767), EC 1.14.13.-
   H+ + NADPH + O2 + Losartan -> H2O + NADP+ + Losartan-M5  (endoplasmic reticulum)
   Genes: CYP2C9 or CYP3A4
   Evidence: PMID 16029066, 1352222, 18378273

341. LSTNM5itr (MAR12963)
   Losartan-M5 [cytosol] <-> Losartan-M5 [endoplasmic reticulum]

342. UDP glucuronosyltransferase (Losartan) (MAR12770), EC 2.4.1.17
   UDP-glucuronate + Losartan -> UDP + Losartan-N2-glucuronide / Losartan-M7  (endoplasmic reticulum)
   Genes: UGT2B7 or UGT2B17 or UGT1A9 or UGT1A1 or UGT1A8 or UGT1A10 or UGT1A3 or UGT1A7 or UGT1A4
   Evidence: PMID 16029066, 1352222, 18378273

343. LSTNM7itr (MAR12964)
   Losartan-N2-glucuronide / Losartan-M7 [endoplasmic reticulum] <-> Losartan-N2-glucuronide / Losartan-M7 [cytosol]

344. uptake of Losartan-N2-glucuronide / Losartan-M7 into hepatocytes via diffusion (MAR12769)
   Losartan-N2-glucuronide / Losartan-M7 [extracellular] <-> Losartan-N2-glucuronide / Losartan-M7 [cytosol]
   Evidence: PMID 16029066

345. efflux of Losartan-N1-glucuronide into hepatic vein (MAR12759)
   Losartan-N1-glucuronide [cytosol] <-> Losartan-N1-glucuronide [extracellular]
   Evidence: PMID 9918907, 16029066, 9518174, 1352222

346. efflux of Losartan-M1 into hepatic vein (MAR12762)
   Losartan-M1 [cytosol] <-> Losartan-M1 [extracellular]
   Evidence: PMID 9918907, 16029066, 9518174, 1352222

347. efflux of Losartan-M2 into hepatic vein (MAR12764)
   Losartan-M2 [cytosol] <-> Losartan-M2 [extracellular]
   Evidence: PMID 9918907, 16029066, 9518174, 1352222

348. efflux of Losartan-M4 (glucuronide derivative) into hepatic vein (MAR12766)
   Losartan-M4 (glucuronide derivative) [cytosol] <-> Losartan-M4 (glucuronide derivative) [extracellular]
   Evidence: PMID 9918907, 16029066, 9518174, 1352222

349. efflux of Losartan-M5 into hepatic vein (MAR12768)
   Losartan-M5 [cytosol] <-> Losartan-M5 [extracellular]
   Evidence: PMID 9918907, 16029066, 9518174, 1352222

350. efflux of N-desmethyl-rosuvastatin into bile (MAR12793), EC 7.6.2.2
   ATP [cytosol] + H2O [cytosol] + N-desmethyl-rosuvastatin [cytosol] -> ADP [cytosol] + H+ [cytosol] + Pi [cytosol] + N-desmethyl-rosuvastatin [extracellular]
   Genes: ABCG2
   Note: https://link.springer.com/chapter/10.1007/978-1-4419-0840-7_2

351. oxidation of nifepine to nitropyridine metabolite in hepatocytes (MAR12801)
   NADP+ + nifedipine -> H+ + NADPH + Nitropyridine metabolite of nifedipine  (cytosol)
   Evidence: PMID 3203042, 12814972, 3609112

352. exit of nitropyridine metabolite of nifedipine into portal vein (MAR12799)
   Nitropyridine metabolite of nifedipine [cytosol] <-> Nitropyridine metabolite of nifedipine [extracellular]
   Evidence: PMID 3203042

353. NFDNPYitr (MAR12971)
   Nitropyridine metabolite of nifedipine [cytosol] <-> Nitropyridine metabolite of nifedipine [endoplasmic reticulum]

354. demethylation of nitropyridine metabolite of nifedipine in hepatocytes (MAR12796)
   SAH + Nitropyridine metabolite of nifedipine -> SAM + acid metabolite of nifedipine  (endoplasmic reticulum)
   Evidence: PMID 3203042, 12814972, 3609112

355. oxidation of acid metabolite of nifedipine in hepatocytes (MAR12794), EC 1.14.13.-, 1.14.14.1
   H+ + NADPH + O2 + acid metabolite of nifedipine -> H2O + NADP+ + hydroxy metabolite of nifedipine  (endoplasmic reticulum)
   Genes: CYP3A5 or CYP3A4
   Evidence: PMID 3203042, 12814972, 3609112

356. NFDOHitr (MAR12972)
   hydroxy metabolite of nifedipine [endoplasmic reticulum] <-> hydroxy metabolite of nifedipine [cytosol]

357. lactonization of hydroxy metabolite of nifedipine in hepatocytes (MAR12797)
   H+ + hydroxy metabolite of nifedipine <-> H2O + lactone form of nifedipine  (cytosol)
   Evidence: PMID 3203042, 12814972, 3609112

358. exit of lactone form of nifedipine into portal vein (MAR12798)
   lactone form of nifedipine [cytosol] <-> lactone form of nifedipine [extracellular]
   Evidence: PMID 3203042

359. exit of hydroxy metabolite of nifedipine into portal vein (MAR12800)
   hydroxy metabolite of nifedipine [cytosol] <-> hydroxy metabolite of nifedipine [extracellular]
   Evidence: PMID 3203042

360. NFDACitr (MAR12999)
   acid metabolite of nifedipine [endoplasmic reticulum] <-> acid metabolite of nifedipine [cytosol]

361. exit of acid metabolite of nifedipine into portal vein (MAR12795)
   acid metabolite of nifedipine [cytosol] <-> acid metabolite of nifedipine [extracellular]
   Evidence: PMID 3203042

362. efflux of pitavastatin-M3 into bile (MAR12816), EC 7.6.2.2
   ATP [cytosol] + H2O [cytosol] + pitavastatin-M3 [cytosol] -> ADP [cytosol] + H+ [cytosol] + Pi [cytosol] + pitavastatin-M3 [extracellular]
   Genes: ABCG2
   Note: https://link.springer.com/chapter/10.1007/978-1-4419-0840-7_2

363. efflux of rosuvastatin-5S-lactone into bile (MAR12831), EC 7.6.2.2
   ATP [cytosol] + H2O [cytosol] + rosuvastatin-5S-lactone [cytosol] -> ADP [cytosol] + H+ [cytosol] + Pi [cytosol] + rosuvastatin-5S-lactone [extracellular]
   Genes: ABCG2
   Note: https://link.springer.com/chapter/10.1007/978-1-4419-0840-7_2

364. conversion of lactone to open acid form of rosuvastatin (MAR12832), EC 3.1.1.81
   H2O + rosuvastatin-5S-lactone -> H+ + rosuvastatin  (cytosol)
   Genes: PON3
   Evidence: PMID 14693307, 11256847, 22108655, 11950779, 15801541

365. efflux of thiomethyl-sulphoxide-acetaminophen-glucuronide into hepatic vein (MAR12872)
   ATP [cytosol] + H2O [cytosol] + thiomethyl-sulphoxide-acetaminophen-glucuronide [cytosol] -> ADP [cytosol] + H+ [cytosol] + Pi [cytosol] + thiomethyl-sulphoxide-acetaminophen-glucuronide [extracellular]
   Evidence: PMID 1026559, 11215692

366. 3OHACMPitr (MAR12902)
   3-hydroxy-acetaminophen [cytosol] <-> 3-hydroxy-acetaminophen [endoplasmic reticulum]

367. AM1ACCSitr (MAR12929)
   AM1Ac (cyclosporine) [cytosol] <-> AM1Ac (cyclosporine) [endoplasmic reticulum]

368. AM1CGLCitr (MAR12933)
   AM1c-glucuronide (cyclosporine) [cytosol] <-> AM1c-glucuronide (cyclosporine) [endoplasmic reticulum]

369. EPOXTACitr (MAR12947)
   31-O-Desmethyl,19-Hydroxy,37, 39-Epoxy-tacrolimus [cytosol] <-> 31-O-Desmethyl,19-Hydroxy,37, 39-Epoxy-tacrolimus [endoplasmic reticulum]

370. FVSTETitr (MAR12950)
   des-isopropyl-dihydro-fluvastatin-tetranor [cytosol] <-> des-isopropyl-dihydro-fluvastatin-tetranor [endoplasmic reticulum]

371. glucuronidation of des-isopropyl-dihydro-fluvastatin-tetranor (MAR12721)
   UDP-glucuronate + des-isopropyl-dihydro-fluvastatin-tetranor -> H+ + UDP + des-isopropyl-dihydro-fluvastatin-tetranor-glucuronide  (endoplasmic reticulum)
   Evidence: PMID 8104114

372. FVSTETGLUitr (MAR12951)
   des-isopropyl-dihydro-fluvastatin-tetranor-glucuronide [cytosol] <-> des-isopropyl-dihydro-fluvastatin-tetranor-glucuronide [endoplasmic reticulum]

373. GTACMPitr (MAR12954)
   glucuronide-thiomethyl-acetaminophen conjugate [cytosol] <-> glucuronide-thiomethyl-acetaminophen conjugate [endoplasmic reticulum]

374. TSACMGLUCitr (MAR12990)
   thiomethyl-sulphoxide-acetaminophen-glucuronide [cytosol] <-> thiomethyl-sulphoxide-acetaminophen-glucuronide [endoplasmic reticulum]

375. H2O2itr (MAR13002)
   H2O2 [endoplasmic reticulum] <-> H2O2 [cytosol]
   Genes: AQP11 or AQP8
   Evidence: PMID 31546170

376. UDPRIBc (MAR13003)
   H2O + NAD+ + UDP-glucuronate -> CO2 + NADH + udp-ribose  (cytosol)

377. PAPSitr (MAR13005)
   PAPS [endoplasmic reticulum] <-> PAPS [cytosol]

378. sulphation of acetaminophen in hepatocytes (MAR12468), EC 2.8.2.1
   PAPS + acetaminophen/paracetamol -> H+ + PAP + sulphate-conjugate-acetaminophen  (cytosol)
   Genes: SULT1A1
   Evidence: PMID 2088871, 11535246, 9194521, 11215692

379. efflux of acetaminophen-sulphate into hepatic vein (MAR12850)
   ATP [cytosol] + H2O [cytosol] + sulphate-conjugate-acetaminophen [cytosol] -> ADP [cytosol] + H+ [cytosol] + Pi [cytosol] + sulphate-conjugate-acetaminophen [extracellular]
   Genes: ABCC3 or ABCC4
   Evidence: PMID 17640958

380. conjugation of cyclosporine with sulphate for excretion in hepatocytes (MAR12552)
   PAPS + cyclosporine -> H+ + PAP + cyclosporine-sulphate  (cytosol)
   Evidence: PMID 8361996

381. efflux of cyclosporine-sulphate into bile (MAR12553)
   ATP [cytosol] + H2O [cytosol] + cyclosporine-sulphate [cytosol] -> ADP [cytosol] + H+ [cytosol] + Pi [cytosol] + cyclosporine-sulphate [extracellular]
   Evidence: PMID 8361996, 8595701, 3276417, 1788988
   Note: https://link.springer.com/chapter/10.1007/978-1-4419-0840-7_2

382. efflux of cyclosporine-sulphate into hepatic vein (MAR12554)
   cyclosporine-sulphate [cytosol] <-> cyclosporine-sulphate [extracellular]
   Evidence: PMID 8361996, 8595701, 3276417, 1788988
   Note: https://link.springer.com/chapter/10.1007/978-1-4419-0840-7_2

383. sulphation of thiomethyl-acetaminophen conjugate in hepatocytes (MAR12848)
   PAPS + thiomethyl-conjugate-acetaminophen -> H+ + PAP + sulphate-conjugate of thiomethyl-acetaminophen  (cytosol)
   Evidence: PMID 1026559

384. efflux of sulphate-thiomethyl-acetaminophen conjugate into hepatic vein (MAR12849)
   ATP [cytosol] + H2O [cytosol] + sulphate-conjugate of thiomethyl-acetaminophen [cytosol] -> ADP [cytosol] + H+ [cytosol] + Pi [cytosol] + sulphate-conjugate of thiomethyl-acetaminophen [extracellular]
   Evidence: PMID 1026559, 11215692

385. sulphation of thiomethyl-sulphoxide-conjugate of acetaminophen in hepatocytes (MAR12874)
   PAPS + thiomethyl-sulphoxide-conjugate-acetaminophen -> H+ + PAP + thiomethyl-sulphoxide-acetaminophen-sulphate  (cytosol)
   Evidence: PMID 1026559

386. efflux of thiomethyl-sulphoxide-acetaminophen-sulphate into hepatic vein (MAR12875)
   ATP [cytosol] + H2O [cytosol] + thiomethyl-sulphoxide-acetaminophen-sulphate [cytosol] -> ADP [cytosol] + H+ [cytosol] + Pi [cytosol] + thiomethyl-sulphoxide-acetaminophen-sulphate [extracellular]
   Evidence: PMID 1026559, 11215692

387. oxidation of tacrolimus in hepatocytes (MAR12308), EC 1.14.13.-, 1.14.14.1
   H+ + NADPH + O2 + Tacrolimus -> 12-HT or M-VI, 12-hydroxy tacrolimus + H2O + NADP+  (endoplasmic reticulum)
   Genes: CYP3A5 or CYP3A4
   Evidence: PMID 16501005, 12190331, 7536652, 1382896, 17965516

388. 12HTACRitr (MAR12876)
   12-HT or M-VI, 12-hydroxy tacrolimus [endoplasmic reticulum] <-> 12-HT or M-VI, 12-hydroxy tacrolimus [cytosol]

389. efflux of 12-hydroxy tacrolimus into intestinal lumen by ABC transporter (MAR12309)
   ATP [cytosol] + 12-HT or M-VI, 12-hydroxy tacrolimus [cytosol] + H2O [cytosol] -> ADP [cytosol] + 12-HT or M-VI, 12-hydroxy tacrolimus [extracellular] + H+ [cytosol] + Pi [cytosol]
   Evidence: PMID 12190331

390. exit of 12-hydroxy tacrolimus into portal blood (MAR12310)
   12-HT or M-VI, 12-hydroxy tacrolimus [cytosol] <-> 12-HT or M-VI, 12-hydroxy tacrolimus [extracellular]
   Evidence: PMID 12676880, 8732283, 12676880

391. 13-O-desmethyl tacrolimus,... to 13,31-O-Didesmethyl-tacrolimus conversion (MAR12311)
   13-O-desmethyl tacrolimus, 13-DMT or M-I + H+ + SAH -> 13,31-O-Didesmethyl-tacrolimus + SAM  (endoplasmic reticulum)
   Evidence: PMID 12190331, 7536652, 17965516

392. 13HTACRitr (MAR12877)
   13,31-O-Didesmethyl-tacrolimus [endoplasmic reticulum] <-> 13,31-O-Didesmethyl-tacrolimus [cytosol]

393. efflux of 13,31-O-Didesmethyl-tacrolimus into bile (MAR12313)
   ATP [cytosol] + 13,31-O-Didesmethyl-tacrolimus [cytosol] + H2O [cytosol] -> ADP [cytosol] + 13,31-O-Didesmethyl-tacrolimus [extracellular] + H+ [cytosol] + Pi [cytosol]
   Evidence: PMID 10348790, 17965516, 12190331, 7534100

394. exit of 13,31-O-Didesmethyl-tacrolimus into hepatic vein (MAR12314)
   13,31-O-Didesmethyl-tacrolimus [cytosol] -> 13,31-O-Didesmethyl-tacrolimus [extracellular]
   Evidence: PMID 10348790, 17965516, 12190331, 7534100

395. SAH to 13,31-O-Didesmethyl-tacrolimus conversion (MAR12312)
   H+ + SAH + 31-DMT or M-II, 31-O-desmethyl tacrolimus -> 13,31-O-Didesmethyl-tacrolimus + SAM  (endoplasmic reticulum)
   Evidence: PMID 12190331, 7536652, 17965516

396. demthylation of tacrolimus to 13-O-desmethyl tacrolimus in hepatocytes (MAR12315)
   H+ + SAH + Tacrolimus -> 13-O-desmethyl tacrolimus, 13-DMT or M-I + SAM  (endoplasmic reticulum)
   Evidence: PMID 16501005, 12190331, 7536652, 1382896

397. 13-O-desmethyl tacrolimus to 13,15-O-didesmethyl tacrolimus conversion (MAR12322)
   13-O-desmethyl tacrolimus, 13-DMT or M-I + H+ + SAH -> 13,15-O-didesmethyl tacrolimus + SAM  (endoplasmic reticulum)
   Evidence: PMID 16501005, 12190331, 7536652, 1382896

398. 1513TACRitr (MAR12879)
   13,15-O-didesmethyl tacrolimus [endoplasmic reticulum] <-> 13,15-O-didesmethyl tacrolimus [cytosol]

399. 13,15-O-didesmethyl tacrolimus phosphorylation (MAR12323)
   ATP [cytosol] + 13,15-O-didesmethyl tacrolimus [cytosol] + H2O [cytosol] -> ADP [cytosol] + 13,15-O-didesmethyl tacrolimus [extracellular] + H+ [cytosol] + Pi [cytosol]
   Evidence: PMID 12190331

400. exit of 13,15-O-didesmethyl tacrolimus into portal blood (MAR12324)
   13,15-O-didesmethyl tacrolimus [cytosol] <-> 13,15-O-didesmethyl tacrolimus [extracellular]
   Evidence: PMID 12676880, 8732283, 12676880

401. 13DMTitr (MAR13007)
   13-O-desmethyl tacrolimus, 13-DMT or M-I [endoplasmic reticulum] <-> 13-O-desmethyl tacrolimus, 13-DMT or M-I [cytosol]

402. efflux of 13-O-desmethyl tacrolimus into intestinal lumen by ABC transporter (MAR12316)
   ATP [cytosol] + 13-O-desmethyl tacrolimus, 13-DMT or M-I [cytosol] + H2O [cytosol] -> ADP [cytosol] + 13-O-desmethyl tacrolimus, 13-DMT or M-I [extracellular] + H+ [cytosol] + Pi [cytosol]
   Evidence: PMID 12190331

403. exit of 13-O-desmethyl tacrolimus into portal blood (MAR12317)
   13-O-desmethyl tacrolimus, 13-DMT or M-I [cytosol] <-> 13-O-desmethyl tacrolimus, 13-DMT or M-I [extracellular]
   Evidence: PMID 12676880, 8732283, 12676880

404. oxidation of 4-OH-midazolam to 1,4-Dihydroxy-midazolam in hepatocytes (MAR12318), EC 1.14.13.-, 1.14.14.1
   H+ + NADPH + O2 + 4-OH-midazolam -> 1,4-Dihydroxy-midazolam + H2O + NADP+  (endoplasmic reticulum)
   Genes: CYP3A5 or CYP3A4
   Evidence: PMID 8689807, 3196361, 8185679, 18256203, 17635335

405. 14HMDZitr (MAR12878)
   1,4-Dihydroxy-midazolam [endoplasmic reticulum] <-> 1,4-Dihydroxy-midazolam [cytosol]

406. efflux of 1,4-Dihydroxy-midazolam into hepatic vein (MAR12320)
   1,4-Dihydroxy-midazolam [cytosol] <-> 1,4-Dihydroxy-midazolam [extracellular]
   Evidence: PMID 18256203, 7199324

407. oxidation of 1-OH-midazolam to 1,4-Dihydroxy-midazolam in hepatocytes (MAR12319), EC 1.14.13.-, 1.14.14.1
   1'-OH-midazolam + H+ + NADPH + O2 -> 1,4-Dihydroxy-midazolam + H2O + NADP+  (endoplasmic reticulum)
   Genes: CYP3A5 or CYP3A4
   Evidence: PMID 8689807, 3196361, 8185679, 18256203, 17635335

408. 15-DMT or M-III to 13,15-O-didesmethyl tacrolimus conversion (MAR12321)
   15-DMT or M-III, 15-O-desmethyl tacrolimus + H+ + SAH -> 13,15-O-didesmethyl tacrolimus + SAM  (endoplasmic reticulum)
   Evidence: PMID 12190331, 7536652, 17965516

409. 15-DMT or M-III,... to 15,31-O-Didesmethyl-tacrolimus conversion (MAR12325)
   15-DMT or M-III, 15-O-desmethyl tacrolimus + H+ + SAH -> 15,31-O-Didesmethyl-tacrolimus + SAM  (endoplasmic reticulum)
   Evidence: PMID 12190331, 7536652, 17965516

410. 1531TACRitr (MAR12880)
   15,31-O-Didesmethyl-tacrolimus [endoplasmic reticulum] <-> 15,31-O-Didesmethyl-tacrolimus [cytosol]

411. efflux of 15, 31-O-Didesmethyl-tacrolimus into bile (MAR12326)
   ATP [cytosol] + 15,31-O-Didesmethyl-tacrolimus [cytosol] + H2O [cytosol] -> ADP [cytosol] + 15,31-O-Didesmethyl-tacrolimus [extracellular] + H+ [cytosol] + Pi [cytosol]
   Evidence: PMID 10348790, 17965516, 12190331, 7534100

412. exit of 15, 31-O-Didesmethyl-tacrolimus into hepatic vein (MAR12327)
   15,31-O-Didesmethyl-tacrolimus [cytosol] -> 15,31-O-Didesmethyl-tacrolimus [extracellular]
   Evidence: PMID 10348790, 17965516, 12190331, 7534100

413. SAH to 15,31-O-Didesmethyl-tacrolimus conversion (MAR12328)
   H+ + SAH + 31-DMT or M-II, 31-O-desmethyl tacrolimus -> 15,31-O-Didesmethyl-tacrolimus + SAM  (endoplasmic reticulum)
   Evidence: PMID 12190331, 7536652, 17965516

414. demethylation of tacrolimus to 15-O-desmethyl tacrolimus in hepatocytes (MAR12329)
   H+ + SAH + Tacrolimus -> 15-DMT or M-III, 15-O-desmethyl tacrolimus + SAM  (endoplasmic reticulum)
   Evidence: PMID 16501005, 12190331, 7536652, 1382896

415. 15DMTitr (MAR13008)
   15-DMT or M-III, 15-O-desmethyl tacrolimus [endoplasmic reticulum] <-> 15-DMT or M-III, 15-O-desmethyl tacrolimus [cytosol]

416. efflux of 15-O-desmethyl tacrolimus into intestinal lumen by ABC transporter (MAR12330)
   ATP [cytosol] + 15-DMT or M-III, 15-O-desmethyl tacrolimus [cytosol] + H2O [cytosol] -> ADP [cytosol] + 15-DMT or M-III, 15-O-desmethyl tacrolimus [extracellular] + H+ [cytosol] + Pi [cytosol]
   Evidence: PMID 12190331

417. exit of 15-O-desmethyl tacrolimus into portal blood (MAR12331)
   15-DMT or M-III, 15-O-desmethyl tacrolimus [cytosol] <-> 15-DMT or M-III, 15-O-desmethyl tacrolimus [extracellular]
   Evidence: PMID 12676880, 8732283, 12676880

418. glucuronidation of 1-OH-midazolam in enterocytes (MAR12335), EC 2.4.1.17
   1'-OH-midazolam + UDP-glucuronate -> 1'-OH-midazolam-glucuronide + H+ + UDP  (endoplasmic reticulum)
   Genes: UGT2B4 or UGT2B7 or UGT1A4
   Evidence: PMID 17998299

419. oxidation of midazolam to 1-OH-midazolam in hepatocytes (MAR12337), EC 1.14.13.-, 1.14.14.1
   H+ + NADPH + O2 + Midazolam -> 1'-OH-midazolam + H2O + NADP+  (endoplasmic reticulum)
   Genes: CYP3A5 or CYP3A4
   Evidence: PMID 8689807, 3196361, 8185679, 18256203, 17635335

420. 1OHMDZitr (MAR12997)
   1'-OH-midazolam [endoplasmic reticulum] <-> 1'-OH-midazolam [cytosol]

421. efflux of 1-OH-midazolam into portal blood (MAR12338)
   1'-OH-midazolam [cytosol] <-> 1'-OH-midazolam [extracellular]
   Evidence: PMID 17498391

422. demethylation of tacrolimus to 31-O-desmethyl tacrolimus in hepatocytes (MAR12357)
   H+ + SAH + Tacrolimus -> SAM + 31-DMT or M-II, 31-O-desmethyl tacrolimus  (endoplasmic reticulum)
   Evidence: PMID 16501005, 12190331, 7536652, 1382896

423. 31DMTitr (MAR13011)
   31-DMT or M-II, 31-O-desmethyl tacrolimus [endoplasmic reticulum] <-> 31-DMT or M-II, 31-O-desmethyl tacrolimus [cytosol]

424. efflux of 31-O-desmethyl tacrolimus into intestinal lumen by ABC transporter (MAR12358)
   ATP [cytosol] + H2O [cytosol] + 31-DMT or M-II, 31-O-desmethyl tacrolimus [cytosol] -> ADP [cytosol] + H+ [cytosol] + Pi [cytosol] + 31-DMT or M-II, 31-O-desmethyl tacrolimus [extracellular]
   Evidence: PMID 12190331

425. exit of 31-O-desmethyl tacrolimus into portal blood (MAR12359)
   31-DMT or M-II, 31-O-desmethyl tacrolimus [cytosol] <-> 31-DMT or M-II, 31-O-desmethyl tacrolimus [extracellular]
   Evidence: PMID 12676880, 8732283, 12676880

426. conversion of 3-hydroxy-lovastatin lactone to acid form (MAR12369), EC 3.1.1.2
   H2O + 3''-hydroxy-lovastatin lactone form -> H+ + 3''-hydroxy-lovastatin acid form  (cytosol)
   Genes: PON3
   Evidence: PMID 1929403

427. release of 3-hydroxy-lovastatin acid form into bile (MAR12370)
   ATP [cytosol] + H2O [cytosol] + 3''-hydroxy-lovastatin acid form [cytosol] -> ADP [cytosol] + H+ [cytosol] + Pi [cytosol] + 3''-hydroxy-lovastatin acid form [extracellular]
   Evidence: PMID 1929403

428. oxidation of acetaminophen to 3-OH-acetaminophen in hepatocytes (MAR12387), EC 1.14.13.-
   H+ + NADPH + O2 + acetaminophen/paracetamol -> H2O + NADP+ + 3-hydroxy-acetaminophen  (endoplasmic reticulum)
   Genes: CYP2E1 or CYP2A6
   Evidence: PMID 27147854, 11095574